Phenylalanine, tyrosine and tryptophan biosynthesis in Schwartzia succinivorans
Subsystem of 55507.0 (lanl/friendlyNets), a genome-scale metabolic model of Schwartzia succinivorans. It holds 18 reactions and 18 genes.
The model file names no subsystems; reactions are grouped by the subsystem or pathway that their identifiers have in BiGG, VMH, KEGG or MetaCyc, so a group may be only a fragment of its pathway.

1. ATP:shikimate 3-phosphotransferase (rxn01739_c0), EC 2.7.1.71
   Shikimate + ATP -> 3-phosphoshikimate + ADP + H+  (cytosol)
   Genes: MBE6095918.1

2. Phosphoenolpyruvate:3-phosphoshikimate 5-O-(1-carboxyvinyl)-transferase (rxn02476_c0), EC 2.5.1.19
   Phosphoenolpyruvate + 3-phosphoshikimate <-> Phosphate + 5-O--1-Carboxyvinyl-3-phosphoshikimate  (cytosol)
   Genes: MBE6094586.1 or MBE6094580.1

3. 5-O-(1-Carboxyvinyl)-3-phosphoshikimate phosphate-lyase (chorismate-forming) (rxn01255_c0), EC 4.2.3.5
   5-O--1-Carboxyvinyl-3-phosphoshikimate -> Phosphate + Chorismate  (cytosol)
   Genes: MBE6094330.1

4. Chorismate pyruvate-lyase (amino-accepting) (rxn00727_c0), EC 4.1.3.27
   L-Glutamine + Chorismate -> Anthranilate + Pyruvate + L-Glutamate + H+  (cytosol)
   Genes: MBE6095653.1 and MBE6095654.1

5. N-(5-Phospho-D-ribosyl)anthranilate:pyrophosphate phosphoribosyl-transferase (rxn00791_c0), EC 2.4.2.18
   Anthranilate + PRPP -> PPi + H+ + N-5-phosphoribosyl-anthranilate  (cytosol)

6. N-(5-Phospho-beta-D-ribosyl)anthranilate ketol-isomerase (rxn02508_c0), EC 5.3.1.24
   N-5-phosphoribosyl-anthranilate <-> 1-(2-carboxyphenylamino)-1-deoxyribulose 5-phosphate  (cytosol)
   Genes: MBE6095649.1

7. 1-(2-Carboxyphenylamino)-1-deoxy-D-ribulose-5-phosphate carboxy-lyase(cyclizing) (rxn02507_c0), EC 4.1.1.48
   H+ + 1-(2-carboxyphenylamino)-1-deoxyribulose 5-phosphate -> H2O + CO2 + Indoleglycerol phosphate  (cytosol)
   Genes: MBE6095650.1

8. (1S,2R)-1-C-(indol-3-yl)glycerol 3-phosphate D-glyceraldehyde-3-phosphate-lyase (rxn01682_c0), EC 4.1.2.8, 4.2.1.20
   Indoleglycerol phosphate <-> Glyceraldehyde3-phosphate + indol  (cytosol)
   Genes: MBE6095651.1 and MBE6095652.1

9. L-serine hydro-lyase (adding indole; L-tryptophan-forming) (rxn00474_c0), EC 4.2.1.122, 4.2.1.20
   L-Serine + indol -> L-Tryptophan + H2O  (cytosol)
   Genes: MBE6095651.1 and MBE6095652.1

10. Chorismate pyruvatemutase (rxn01256_c0), EC 5.4.99.5
   Chorismate -> Prephenate  (cytosol)
   Genes: MBE6096096.1 or MBE6095245.1 or MBE6093926.1

11. Prephenate:NAD+ oxidoreductase(decarboxylating) (rxn01268_c0), EC 1.3.1.12
   NAD + Prephenate -> NADH + p-hydroxyphenylpyruvate + CO2  (cytosol)
   Genes: MBE6094586.1 or MBE6094580.1

12. prephenate hydro-lyase (decarboxylating; phenylpyruvate-forming) (rxn01000_c0), EC 4.2.1.51, 4.2.1.91
   H+ + Prephenate -> Phenylpyruvate + H2O + CO2  (cytosol)
   Genes: MBE6095245.1 or MBE6093926.1

13. chorismate pyruvate-lyase (amino-accepting; anthranilate-forming) (rxn00726_c0), EC 4.1.3.27
   NH3 + Chorismate -> H2O + Pyruvate + H+ + Anthranilate  (cytosol)
   Genes: MBE6095653.1 and MBE6095654.1

14. Shikimate:NADP+ 3-oxidoreductase (rxn01740_c0), EC 1.1.1.25, 1.1.1.282
   NADP + Shikimate <-> 3-Dehydroshikimate + NADPH + H+  (cytosol)
   Genes: MBE6096092.1

15. L-arogenate hydro-lyase (decarboxylating; L-phenylalanine-forming) (rxn00490_c0), EC 4.2.1.51, 4.2.1.91
   Pretyrosine + H+ -> H2O + CO2 + L-Phenylalanine  (cytosol)
   Genes: MBE6093926.1

16. Phosphoenolpyruvate:D-erythrose-4-phosphate C-(1-carboxyvinyl)transferase (phosphate hydrolysing, 2-carboxy-2-oxoethyl-forming) (rxn01332_c0), EC 2.5.1.54, 4.1.2.15
   H2O + Phosphoenolpyruvate + D-Erythrose4-phosphate -> Phosphate + DAHP  (cytosol)
   Genes: MBE6095638.1 or MBE6095244.1

17. 2-Dehydro-3-deoxy-D-arabino-heptonate 7-phosphate phosphate-lyase (cyclyzing) (rxn02212_c0), EC 4.2.3.4
   DAHP -> 5-Dehydroquinate + Phosphate  (cytosol)
   Genes: MBE6095919.1

18. 3-Dehydroquinate hydro-lyase (rxn02213_c0), EC 4.2.1.10
   5-Dehydroquinate -> H2O + 3-Dehydroshikimate  (cytosol)
   Genes: MBE6095929.1

Genes: MBE6095651.1, MBE6095652.1, MBE6095918.1, MBE6094586.1, MBE6094580.1, MBE6095919.1, MBE6095653.1, MBE6095654.1, MBE6096096.1, MBE6095245.1, MBE6093926.1, MBE6096092.1, MBE6094330.1, MBE6095649.1, MBE6095929.1, MBE6095638.1, MBE6095244.1, MBE6095650.1